KBase model GCF_000830005.1: Cysteine and methionine metabolism
Organism: Streptomyces vietnamensis
16 reactions and 22 genes.
The model file names no subsystems; reactions are grouped by the subsystem or pathway that their identifiers have in BiGG, VMH, KEGG or MetaCyc, so a group may be only a fragment of its pathway.

1. Acetyl-CoA:L-homoserine O-acetyltransferase, EC 2.3.1.31
   Acetyl-CoA + L-Homoserine => CoA + O-Acetyl-L-homoserine  (cytosol)

2. O-acetyl-L-homoserine acetate-lyase (L-homocysteine forming)
   H2S2O3 + O-Acetyl-L-homoserine + trdrd => Acetate + H+ + Sulfite + Homocysteine + trdox  (cytosol)
   Genes: SVTN_RS18395 and SVTN_RS21085

3. S-Adenosyl-L-methionine:L-homocysteine S-methyltransferase, EC 2.1.1.10
   S-Adenosyl-L-methionine + Homocysteine => S-Adenosyl-homocysteine + L-Methionine + H+  (cytosol)
   Genes: SVTN_RS28925

4. S-Adenosyl-L-homocysteine homocysteinylribohydrolase, EC 3.2.2.9
   H2O + S-Adenosyl-homocysteine <=> Adenine + S-Ribosylhomocysteine  (cytosol)
   Genes: SVTN_RS38210

5. Methylthioadenosine methylthioribohydrolase, EC 3.2.2.16, 3.2.2.9
   H2O + 5-Methylthioadenosine <=> Adenine + 5-Methylthio-D-ribose  (cytosol)
   Genes: SVTN_RS38210

6. S-methyl-5'-thioadenosine:phosphate S-methyl-5-thio-alpha-D-ribosyl-transferase, EC 2.4.2.28
   Phosphate + 5-Methylthioadenosine <=> Adenine + methylthioribose-1-phosphate  (cytosol)
   Genes: SVTN_RS15925

7. S-Adenosyl-L-homocysteine hydrolase, EC 3.3.1.1
   H2O + S-Adenosyl-homocysteine <=> Homocysteine + Adenosine  (cytosol)
   Genes: SVTN_RS03335 and SVTN_RS14755 and SVTN_RS01300 and SVTN_RS21145

8. 5-Methyltetrahydrofolate:L-homocysteine S-methyltransferase, EC 2.1.1.13
   Homocysteine + 5-Methyltetrahydrofolate <=> L-Methionine + Tetrahydrofolate  (cytosol)
   Genes: SVTN_RS03345 and SVTN_RS21135 and SVTN_RS07715

9. ATP:L-methionine S-adenosyltransferase, EC 2.5.1.6
   H2O + ATP + L-Methionine => Phosphate + PPi + S-Adenosyl-L-methionine + H+  (cytosol)
   Genes: SVTN_RS06735 and SVTN_RS03355 and SVTN_RS21125

10. S-adenosyl-L-methionine carboxy-lyase [(5-deoxy-5-adenosyl)(3-aminopropyl)methylsulfonium-forming], EC 4.1.1.50
   S-Adenosyl-L-methionine + H+ => CO2 + S-Adenosylmethioninamine  (cytosol)

11. S-Adenosylmethioninamine:putrescine 3-aminopropyltransferase, EC 2.5.1.16
   Putrescine + S-Adenosylmethioninamine => H+ + 5-Methylthioadenosine + Spermidine  (cytosol)
   Genes: SVTN_RS17710

12. L-methionine:oxidized-thioredoxin S-oxidoreductase, EC 1.8.4.13, 1.8.4.14
   H2O + L-Methionine + trdox <=> L-Methionine S-oxide + trdrd  (cytosol)
   Genes: SVTN_RS23950

13. O-acetyl-L-homoserine:hydrogen sulfide S-(3-amino-3-carboxypropyl)transferase, EC 2.5.1.49, 4.2.99.10
   H2S + O-Acetyl-L-homoserine => Acetate + Homocysteine  (cytosol)
   Genes: SVTN_RS18395 and SVTN_RS21085

14. O3-acetyl-L-serine:hydrogen-sulfide 2-amino-2-carboxyethyltransferase, EC 2.5.1.47, 2.5.1.65
   H2S + O-Acetyl-L-serine => Acetate + L-Cysteine  (cytosol)
   Genes: (SVTN_RS14260 and SVTN_RS20190) or SVTN_RS04780

15. L-Cysteine hydrogen-sulfide-lyase (deaminating; pyruvate-forming), EC 4.1.99.1, 4.4.1.1, 4.4.1.28
   H2O + L-Cysteine => NH3 + Pyruvate + H+ + H2S  (cytosol)
   Genes: SVTN_RS23970 and SVTN_RS19170

16. O4-succinyl-L-homoserine:hydrogen sulfide S-(3-amino-3-carboxypropyl)transferase, EC 2.5.1.-, 2.5.1.48
   H2S + O-Succinyl-L-homoserine => Succinate + Homocysteine  (cytosol)
   Genes: SVTN_RS18395 and SVTN_RS21085

Genes: SVTN_RS38210, SVTN_RS28925, SVTN_RS14260, SVTN_RS20190, SVTN_RS04780, SVTN_RS15925, SVTN_RS18395, SVTN_RS21085, SVTN_RS23970, SVTN_RS19170, SVTN_RS06735, SVTN_RS03355, SVTN_RS21125, SVTN_RS23950, SVTN_RS03345, SVTN_RS21135, SVTN_RS07715, SVTN_RS17710, SVTN_RS03335, SVTN_RS14755, SVTN_RS01300, SVTN_RS21145